ModelinRefCondition_2mecdp (SystemsBioinformatics/cbmpy): Folate Metabolism
Organism: an organism or community that the file does not name
12 reactions.
The model file names no subsystems; reactions are grouped by the subsystem or pathway that their identifiers have in BiGG, VMH, KEGG or MetaCyc, so a group may be only a fragment of its pathway.

1. 2-amino-4-hydroxy-6-hydroxymethyldihydropteridine diphosphokinase
   ATP + 2-Amino-4-hydroxy-6-hydroxymethyl-7,8-dihydropteridine => H+ + AMP + 2-Amino-4-hydroxy-6-hydroxymethyl-7,8-dihydropteridine diphosphate  (cytosol)

2. dihydropteroate synthase, EC 2.5.1.15
   2-Amino-4-hydroxy-6-hydroxymethyl-7,8-dihydropteridine diphosphate + 4-Aminobenzoate => Diphosphate + Dihydropteroate  (cytosol)

3. aminomethyltransferase
   H+ + 5-Formyltetrahydrofolate <=> H2O + 5,10-Methenyltetrahydrofolate  (cytosol)

4. methenyltetrahydrofolate cyclohydrolase, EC 1.5.1.15, 3.5.4.9
   H2O + 5,10-Methenyltetrahydrofolate <=> H+ + 10-Formyltetrahydrofolate  (cytosol)

5. formyltetrahydrofolate deformylase, EC 3.5.1.10
   H2O + 10-Formyltetrahydrofolate => H+ + 5,6,7,8-Tetrahydrofolate + Formate  (cytosol)

6. formate-tetrahydrofolate ligase, EC 6.3.4.3
   ATP + 5,6,7,8-Tetrahydrofolate + Formate => ADP + Phosphate + 10-Formyltetrahydrofolate  (cytosol)

7. Glycine Cleavage System, EC 1.4.4.2, 1.8.1.4, 2.1.2.10
   NAD+ + 5,6,7,8-Tetrahydrofolate + Glycine => NADH + CO2 + Ammonium + 5,10-Methylenetetrahydrofolate  (cytosol)

8. 5,10-methylenetetrahydrofolate reductase (NADH), EC 1.5.1.20
   2 H+ + NADH + 5,10-Methylenetetrahydrofolate => NAD+ + 5-Methyltetrahydrofolate  (cytosol)

9. methylenetetrahydrofolate dehydrogenase (NADP), EC 1.5.1.5
   NADP+ + 5,10-Methylenetetrahydrofolate => NADPH + 5,10-Methenyltetrahydrofolate  (cytosol)

10. methylenetetrahydrofolate dehydrogenase (NAD), EC 1.5.1.15
   NAD+ + 5,10-Methylenetetrahydrofolate => NADH + 5,10-Methenyltetrahydrofolate  (cytosol)

11. Tetrahydrofolate_L-glutamate gamma-ligase (ADP-forming), EC 6.3.2.17
   ATP + L-Glutamate + 5,6,7,8-Tetrahydrofolate <=> ADP + H+ + Phosphate + Tetrahydrofolyl-[Glu](2)  (cytosol)

12. Glycolaldehyde dehydrogenase, EC 1.2.1.21
   NAD+ + H2O + Glycolaldehyde => 2 H+ + NADH + Glycolate  (cytosol)